One subsystem of AGORA2 Enterococcus faecalis ATCC 27275, a genome-scale metabolic model of Enterococcus faecalis ATCC 27275, version 2.01: 35 reactions and 68 genes.

1. 6-phospho-beta-glucosidase, EC 3.2.1.86
   H2O + Salicin 6-phosphate → 2-(Hydroxymethyl)phenol + D-Glucose 6-phosphate  (cytosol)
   Genes: UO9_RS04940 or WP_002364647.1 or UO9_RS04850 or UO9_RS10515 or WP_002365000.1 or UO9_RS09630 or WP_002357694.1 or UO9_RS11125 or WP_002364989.1 or UO9_RS04845 or WP_002355183.1 or WP_002356572.1 or UO9_RS14775

2. alpha-D-Glucose 6-phosphate ketol-isomerase, EC 5.3.1.9
   D-Glucose 6-phosphate ⇌ beta-D-glucose 6-phosphate  (cytosol)
   Genes: UO9_RS10540 or WP_002365621.1

3. beta-D-Glucose 6-phosphate ketol-isomerase, EC 5.3.1.9
   beta-D-glucose 6-phosphate ⇌ D-Fructose 6-phosphate  (cytosol)
   Genes: WP_002365621.1 or UO9_RS10540

4. Phosphofructokinase, EC 2.7.1.11
   ATP + D-Fructose 6-phosphate → ADP + D-Fructose 1,6-bisphosphate + H+  (cytosol)
   Genes: 1158675.3.979_22.peg

5. Fructose-Bisphosphate Aldolase, EC 4.1.2.13
   D-Fructose 1,6-bisphosphate ⇌ Dihydroxyacetone phosphate + Glyceraldehyde 3-phosphate  (cytosol)
   Genes: 1158675.3.1144_5.peg

6. Triose-Phosphate Isomerase, EC 5.3.1.1
   Dihydroxyacetone phosphate ⇌ Glyceraldehyde 3-phosphate  (cytosol)
   Genes: 1158675.3.1794_45.peg

7. Glyceraldehyde-3-Phosphate Dehydrogenase, EC 1.2.1.12, 1.2.1.59
   Glyceraldehyde 3-phosphate + NAD+ + phosphate ⇌ 3-Phospho-D-glyceroyl phosphate + H+ + NADH  (cytosol)
   Genes: 1158675.3.1434_11.peg

8. Diphosphoglyceromutase, EC 5.4.2.4
   3-Phospho-D-glyceroyl phosphate ⇌ 2,3-bisphosphonato-D-glycerate(5-) + H+  (cytosol)
   Genes: UO9_RS14175

9. Phosphoglycerate Kinase, EC 2.7.2.3
   3-Phospho-D-glycerate + ATP ⇌ 3-Phospho-D-glyceroyl phosphate + ADP  (cytosol)
   Genes: 1158675.3.1795_30.peg

10. Fructose-Bisphosphatase, EC 3.1.3.11
   D-Fructose 1,6-bisphosphate + H2O → D-Fructose 6-phosphate + phosphate  (cytosol)
   Genes: 1158675.3.1408_9.peg

11. Glucose-6-Phosphate Isomerase, EC 5.3.1.9
   D-Glucose 6-phosphate ⇌ D-Fructose 6-phosphate  (cytosol)
   Genes: 1158675.3.1392_27.peg

12. phosphoglucomutase, EC 5.4.2.2
   beta D-Glucose 1-phosphate ⇌ beta-D-glucose 6-phosphate  (cytosol)
   Genes: (WP_002355844.1 or UO9_RS07910 or UO9_RS17390 or WP_002365391.1) or (WP_002355844.1 or UO9_RS07910 or UO9_RS17390 or WP_002365391.1)

13. Phosphoglucomutase, EC 5.4.2.2, 5.4.2.5, 5.4.2.8
   D-Glucose 1-phosphate ⇌ D-Glucose 6-phosphate  (cytosol)
   Genes: (WP_002370434.1 or WP_002386142.1) or (UO9_RS17390 or UO9_RS07910 or WP_002355844.1 or WP_002365391.1)

14. Salicin 6 phosphate glucohydrolase, EC 3.2.1.86
   H2O + Salicin 6-phosphate → 2-(Hydroxymethyl)phenol + beta-D-glucose 6-phosphate  (cytosol)
   Genes: (UO9_RS04940 or WP_002364647.1 or UO9_RS04850 or UO9_RS10515 or WP_002365000.1 or UO9_RS09630 or WP_002357694.1 or WP_002364989.1 or UO9_RS11125 or UO9_RS04845 or WP_002355183.1 or WP_002356572.1 or UO9_RS14775) or (UO9_RS10515 or UO9_RS04850 or WP_002364647.1 or UO9_RS04940 or UO9_RS14775 or WP_002356572.1 or WP_002355183.1 or UO9_RS04845 or UO9_RS11125 or WP_002364989.1 or WP_002357694.1 or WP_002365000.1 or UO9_RS09630)

15. Arbutin 6-phosphate glucohydrolase, EC 3.2.1.86
   Arbutin 6-phosphate + H2O → D-Glucose 6-phosphate + Hydroquinone  (cytosol)
   Genes: WP_002364647.1 or UO9_RS04940 or UO9_RS04850 or UO9_RS10515 or WP_002357694.1 or UO9_RS09630 or WP_002365000.1 or UO9_RS04845 or UO9_RS11125 or WP_002364989.1 or WP_002356572.1 or WP_002355183.1 or UO9_RS14775

16. Arbutin 6-phosphate glucohydrolase, EC 3.2.1.86
   Arbutin 6-phosphate + H2O → beta-D-glucose 6-phosphate + Hydroquinone  (cytosol)
   Genes: (UO9_RS14775 or WP_002356572.1 or WP_002355183.1 or UO9_RS04845 or WP_002364989.1 or UO9_RS11125 or WP_002357694.1 or UO9_RS09630 or WP_002365000.1 or UO9_RS10515 or UO9_RS04850 or WP_002364647.1 or UO9_RS04940) or (UO9_RS04845 or UO9_RS11125 or WP_002364989.1 or WP_002357694.1 or UO9_RS09630 or WP_002365000.1 or UO9_RS14775 or WP_002356572.1 or WP_002355183.1 or UO9_RS04850 or WP_002364647.1 or UO9_RS04940 or UO9_RS10515)

17. alpha-D-Hexose 1-phosphate 1,6-phosphomutase
   alpha-D-Hexose 1-phosphate ⇌ alpha-D-Hexose 6-phosphate  (cytosol)
   Genes: UO9_RS07910 or UO9_RS17390 or WP_002355844.1 or WP_002365391.1

18. alcohol dehydrogenase (ethanol), EC 1.1.1.1, 1.1.1.71
   Ethanol + NAD+ ⇌ Acetaldehyde + H+ + NADH  (cytosol)
   Genes: (UO9_RS07635 or UO9_RS11260 or WP_002357501.1 or UO9_RS12170 or WP_002365378.1) or (UO9_RS11260 or UO9_RS12170 or WP_002365378.1 or WP_002357501.1 or UO9_RS07635)

19. Aldehyde Dehydrogenase (Acetaldehyde, NAD), EC 1.2.1.3, 1.2.1.5
   Acetaldehyde + H2O + NAD+ → Acetate + 2 H+ + NADH  (cytosol)
   Genes: WP_002361555.1

20. Acetyl Coenzyme A Synthetase, EC 6.2.1.1
   Acetate + ATP + CoA → Acetyl-CoA + AMP + Diphosphate  (cytosol)

21. pyruvate dehydrogenase (dihydrolipoamide) reversible, EC 2.3.1.12
   S-Acetyldihydrolipoamide + CoA ⇌ Acetyl-CoA + dihydrolipoamide  (cytosol)
   Genes: UO9_RS10240

22. pyruvate dehydrogenase (dihydrolipoamide dehydrogenase), EC 1.8.1.4
   dihydrolipoamide + NAD+ → H+ + lipoamide + NADH  (cytosol)
   Genes: UO9_RS11380 or UO9_RS10245 or UO9_RS16305

23. 6-phospho-beta-glucosidase, EC 3.2.1.86
   6-Phospho-beta-D-glucosyl-(1,4)-D-glucose + H2O → D-Glucose 6-phosphate + D-glucose  (cytosol)
   Genes: (WP_002364647.1 or UO9_RS04940 or UO9_RS04850 or UO9_RS10515 or WP_002357694.1 or WP_002365000.1 or UO9_RS09630 or UO9_RS04845 or WP_002364989.1 or UO9_RS11125 or WP_002356572.1 or WP_002355183.1 or UO9_RS14775) or (UO9_RS10515 or UO9_RS04940 or WP_002364647.1 or UO9_RS04850 or WP_002355183.1 or WP_002356572.1 or UO9_RS14775 or WP_002365000.1 or UO9_RS09630 or WP_002357694.1 or UO9_RS11125 or WP_002364989.1 or UO9_RS04845)

24. aldose 1-epimerase (glucose), reversible, EC 5.1.3.3
   beta D-glucose ⇌ D-glucose  (cytosol)
   Genes: UO9_RS07905 or UO9_RS08570 or WP_002391795.1

25. Hexokinase (D-Glucose:ATP), EC 2.7.1.1, 2.7.1.2
   ATP + D-glucose → ADP + D-Glucose 6-phosphate + H+  (cytosol)
   Genes: UO9_RS15675 or WP_002356333.1

26. Enolase, EC 4.2.1.11
   D-Glycerate 2-phosphate ⇌ H2O + Phosphoenolpyruvate  (cytosol)
   Genes: 1158675.3.1793_3.peg

27. Pyruvate Kinase, EC 2.7.1.40
   ADP + H+ + Phosphoenolpyruvate → ATP + Pyruvate  (cytosol)
   Genes: 1158675.3.980_36.peg

28. L-Lactate Dehydrogenase, EC 1.1.1.27
   L-lactate + NAD+ ⇌ H+ + NADH + Pyruvate  (cytosol)
   Genes: (WP_002356251.1 or WP_002358635.1 or UO9_RS04675 or UO9_RS06390) or (WP_002358635.1 or UO9_RS04675 or UO9_RS06390 or WP_002356251.1)

29. Pyruvate,phosphate dikinase., EC 2.7.9.1
   ATP + phosphate + Pyruvate → AMP + H+ + Phosphoenolpyruvate + Diphosphate  (cytosol)
   Genes: WP_002364650.1 or UO9_RS08270

30. fructose-1-phosphate kinase, EC 2.7.1.56
   ATP + D-Fructose 1-phosphate → ADP + D-Fructose 1,6-bisphosphate + H+  (cytosol)
   Genes: ((WP_002361246.1 or WP_002363177.1 or UO9_RS06790 or UO9_RS06670) and (WP_002363040.1 or UO9_RS12080 or WP_002402186.1 or UO9_RS05715 or UO9_RS06670)) or (WP_002386588.1 or UO9_RS08575)

31. ATPD-glucose 6-phosphotransferase, EC 2.7.1.1
   ATP + beta D-glucose → ADP + beta-D-glucose 6-phosphate + H+  (cytosol)
   Genes: UO9_RS15675 or WP_002356333.1

32. 3-Phospho-D-erythronate hydro-lyase
   3-Phospho-D-erythronate ⇌ H2O + Phosphoenol-4-deoxy-3-tetrulosonate  (cytosol)
   Genes: WP_002364942.1 or UO9_RS05430

33. Phosphofructokinase, EC 2.7.1.11
   ATP + D-Tagatose 6-phosphate → ADP + H+ + D-Tagatose 1,6-biphosphate  (cytosol)
   Genes: ((WP_002361246.1 or UO9_RS06670 or UO9_RS06790 or WP_002363177.1) and (WP_002363040.1 or WP_002402186.1 or UO9_RS12080 or UO9_RS06670 or UO9_RS05715)) or UO9_RS08370 or UO9_RS06895 or (WP_002386588.1 or UO9_RS08575)

34. Phosphoglycerate Mutase, EC 5.4.2.1, 5.4.2.11, 5.4.2.12
   D-Glycerate 2-phosphate ⇌ 3-Phospho-D-glycerate  (cytosol)
   Genes: 1158675.3.188_33.peg or 1158675.3.523_33.peg

35. D-Glyceraldehyde:NAD+ Oxidoreductase Ec:1.2.1.3
   D-Glyceraldehyde + H2O + NAD+ ⇌ D-glycerate + 2 H+ + NADH  (cytosol)
   Genes: WP_002361555.1

Subsystem: Glycolysis/gluconeogenesis